Pentose and glucuronate interconversions in Clostridium bolteae 90B3
Subsystem of AGORA2 Clostridium bolteae 90B3, a genome-scale metabolic model of Clostridium bolteae 90B3, version 2.01. It holds 30 reactions and 83 genes.

- D-ribulose 5-phosphate(2-) ⇌ D-Arabinose 5-phosphate in the cytosol. arabinose-5-phosphate isomerase (EC 5.3.1.13), encoded by HMPREF1089_RS04665.
- D-Arabinonate ⇌ 2-Dehydro-3-deoxy-D-xylonate + Water in the cytosol. D-Arabinonate hydro-lyase, encoded by WP_002577287.1.
- L-arabinitol + Nicotinamide adenine dinucleotide phosphate ⇌ L-arabinose + proton + Nicotinamide adenine dinucleotide phosphate - reduced in the cytosol. L-arabinitol:NADP oxidoreductase (EC 1.1.1.21), encoded by HMPREF1089_RS15625 or HMPREF1089_RS28475.
- L-arabinose ⇌ L-Ribulose in the cytosol. L-arabinose isomerase (EC 5.3.1.4), encoded by (WP_002565175.1 or HMPREF1089_RS06625) or (WP_002569632.1 or HMPREF1089_RS29690 or WP_002578198.1 or HMPREF1089_RS05370 or HMPREF1089_RS21185).
- D-Altronate → 2-Dehydro-3-deoxy-D-gluconate + Water in the cytosol. altronate hydrolase (EC 4.2.1.7), encoded by HMPREF1089_RS09020 or WP_038280753.1 or WP_002577619.1 or WP_002572787.1.
- 2-Dehydro-3-deoxy-D-gluconate + ATP → 2-Dehydro-3-deoxy-D-gluconate 6-phosphate + ADP + proton in the cytosol. 2-dehydro-3-deoxygluconokinase (EC 2.7.1.178, 2.7.1.45), encoded by HMPREF1089_RS09040 or HMPREF1089_RS09035.
- 2-Dehydro-3-deoxy-D-gluconate + Nicotinamide adenine dinucleotide ⇌ 2,5-Diketo-3-deoxy-D-gluconate + proton + Nicotinamide adenine dinucleotide - reduced in the cytosol. 2-deoxy-D-gluconate 3-dehydrogenase, encoded by WP_002575422.1 or HMPREF1089_RS17925 or WP_002576457.1 or HMPREF1089_RS07230 or HMPREF1089_RS26465 or WP_002577953.1 or HMPREF1089_RS04670.
- 2-Deoxy-D-gluconate + Nicotinamide adenine dinucleotide ⇌ 3-Dehydro-2-deoxy-D-gluconate + proton + Nicotinamide adenine dinucleotide - reduced in the cytosol. 2-deoxy-D-gluconate 3-dehydrogenase, encoded by WP_002577953.1 or HMPREF1089_RS04670 or WP_002575422.1 or WP_002576457.1 or HMPREF1089_RS07230 or HMPREF1089_RS26465 or HMPREF1089_RS17925.
- D-ribose ⇌ D-ribulose in the cytosol. D ribose aldose ketose isomerase, encoded by HMPREF1089_RS24680.
- D-gluconate + Nicotinamide adenine dinucleotide ⇌ 5-Dehydro-D-gluconate + proton + Nicotinamide adenine dinucleotide - reduced in the cytosol. D-Gluconate:NAD+ 5-oxidoreductase, encoded by WP_002569728.1.
- gamma-D-Galactonolactone + Water ⇌ D-Galactonate + proton in the cytosol. D-Galactono-1,4-lactone hydroxyacylhydrolase, encoded by WP_002577231.1.
- ATP + D-Galacturonate ⇌ ADP + D-Galacturonate 1-phosphate in the cytosol. ATP:D-galacturonate 1-phosphotransferase, encoded by HMPREF1089_RS08965 or WP_002574997.1.
- D-glucuronate ⇌ D-Fructuronate in the cytosol. glucuronate isomerase (D-glucuronate) (EC 5.3.1.12), encoded by (WP_002574989.1 or HMPREF1089_RS21475 or HMPREF1089_RS09010 or WP_002575301.1 or HMPREF1089_RS07255) or WP_002567575.1.
- D-Mannonate + Nicotinamide adenine dinucleotide ⇌ D-Fructuronate + proton + Nicotinamide adenine dinucleotide - reduced in the cytosol. Mannonate oxidoreductase (EC 1.1.1.57), encoded by HMPREF1089_RS09345 or HMPREF1089_RS04655 or WP_051074919.1.
- D-Galacturonate ⇌ D-Tagaturonate in the cytosol. glucuronate isomerase (D-galacturonate) (EC 5.3.1.12), encoded by (WP_002574989.1 or HMPREF1089_RS09010 or HMPREF1089_RS21475 or HMPREF1089_RS07255 or WP_002575301.1) or WP_002567575.1.
- D-Altronate + Nicotinamide adenine dinucleotide ⇌ proton + Nicotinamide adenine dinucleotide - reduced + D-Tagaturonate in the cytosol. tagaturonate reductase (EC 1.1.1.58), encoded by (HMPREF1089_RS18220 or HMPREF1089_RS22530) or (WP_002576496.1 or WP_002577618.1).
- proton + (R)-lactaldehyde + Nicotinamide adenine dinucleotide - reduced ⇌ (R)-propane-1,2-diol + Nicotinamide adenine dinucleotide in the cytosol. lacaldehyde reductase (R-propane-1,2-diol forming) (EC 1.1.1.77), encoded by WP_002575771.1 or HMPREF1089_RS04435.
- D-Mannonate → 2-Dehydro-3-deoxy-D-gluconate + Water in the cytosol. D-mannonate hydrolyase (EC 4.2.1.8), encoded by HMPREF1089_RS28550 or HMPREF1089_RS04650 or WP_002570225.1 or HMPREF1089_RS23105 or WP_002569732.1 or WP_002576687.1.
- ATP + D-ribulose 5-phosphate(2-) ⇌ ADP + proton + D-Ribulose 1,5-bisphosphate in the cytosol. ATP:D-ribulose-5-phosphate 1-phosphotransferase (EC 2.7.1.19), encoded by HMPREF1089_RS11045.
- L-Ribulose 5-phosphate ⇌ L-Xylulose 5-phosphate in the cytosol. L-ribulose-5-phosphate 3-epimerase (EC 5.1.3.22, 5.-.-.-), encoded by HMPREF1089_RS10675 or WP_002576285.1.
- L-Ribulose 5-phosphate ⇌ D-xylulose 5-phosphate(2-) in the cytosol. L-ribulose-phosphate 4-epimerase (EC 5.1.3.4), encoded by HMPREF1089_RS18595 or HMPREF1089_RS00260 or WP_002576156.1 or WP_002576553.1 or WP_002565173.1 or HMPREF1089_RS06635 or WP_002576556.1 or HMPREF1089_RS25745.
- ATP + L-xylulose ⇌ ADP + proton + L-Xylulose 1-phosphate in the cytosol. Rhamnulokinase (EC 2.7.1.5), encoded by WP_002575118.1 or HMPREF1089_RS08270 or HMPREF1089_RS19065.
- Undecaprenyl phosphate + UDP-D-galactose(2-) ⇌ alpha-D-Galactosyl-diphosphoundecaprenol + UMP in the cytosol. UDP galactose:undecaprenyl-phosphate galactose phosphotransferase, encoded by HMPREF1089_RS17990 or HMPREF1089_RS18185.
- UDP-L-arabinose ⇌ UDP-alpha-D-xylose(2-) in the cytosol. UDP-L-arabinose 4-epimerase, encoded by WP_002577555.1 or WP_002577419.1.
- UDPglucose ⇌ Water + UDP-4-dehydro-6-deoxy-D-glucose in the cytosol. UDP-glucose 4,6-hydro-lyase (UDP-4-dehydro-6-deoxy-D-glucose-forming), encoded by HMPREF1089_RS28550 or HMPREF1089_RS04650 or HMPREF1089_RS23105 or WP_002570225.1 or WP_002569732.1 or WP_002576687.1.
- Water + 2 Nicotinamide adenine dinucleotide + UDPglucose ⇌ 3 proton + 2 Nicotinamide adenine dinucleotide - reduced + UDP-D-glucuronate in the cytosol. UDPglucoseNAD+ oxidoreductase (EC 1.1.1.22), no gene assigned.
- UDP-D-glucuronate ⇌ UDPgalacturonate in the cytosol. UDPglucuronate 4-epimerase, encoded by WP_002576085.1.
- aldehydo-D-xylose ⇌ D-xylulose in the cytosol. xylose isomerase (EC 5.3.1.5), encoded by (WP_002575812.1 or WP_002577104.1 or WP_002577706.1 or WP_002576848.1 or WP_002572678.1 or HMPREF1089_RS07655 or WP_002574203.1 or WP_002575223.1 or WP_002577707.1) or (WP_002566351.1 or HMPREF1089_RS25325).
- 3-dehydro-L-gulonate + Nicotinamide adenine dinucleotide phosphate ⇌ (4R,5S)-4,5,6-trihydroxy-2,3-dioxohexanoate + proton + Nicotinamide adenine dinucleotide phosphate - reduced in the cytosol. 3-Dehydro-L-gulonate:NAD+ 2-oxidoreductase (EC 1.1.1.130), encoded by (HMPREF1089_RS08775 or WP_002575030.1 or WP_002576686.1) or (HMPREF1089_RS08775 or WP_002575030.1 or WP_002576686.1).
- (4R,5S)-4,5,6-trihydroxy-2,3-dioxohexanoate + proton + Nicotinamide adenine dinucleotide - reduced → 3-dehydro-L-gulonate + Nicotinamide adenine dinucleotide in the cytosol. 2,3 dioxo-L-gulonate reductase (EC 1.1.1.-), encoded by (WP_002576686.1 or WP_002575030.1 or HMPREF1089_RS08775) or (HMPREF1089_RS08775 or WP_002576686.1 or WP_002575030.1).

Genes: HMPREF1089_RS08775, WP_002575030.1, WP_002576686.1, HMPREF1089_RS04665, WP_002577287.1, HMPREF1089_RS15625, HMPREF1089_RS28475, HMPREF1089_RS09020, WP_038280753.1, WP_002577619.1, WP_002572787.1, WP_002565175.1, HMPREF1089_RS06625, WP_002569632.1, HMPREF1089_RS29690, WP_002578198.1, HMPREF1089_RS05370, HMPREF1089_RS21185, HMPREF1089_RS09040, HMPREF1089_RS09035, WP_002575422.1, HMPREF1089_RS17925, WP_002576457.1, HMPREF1089_RS07230, HMPREF1089_RS26465, WP_002577953.1, HMPREF1089_RS04670, HMPREF1089_RS24680, WP_002569728.1, WP_002577231.1, HMPREF1089_RS08965, WP_002574997.1, WP_002574989.1, HMPREF1089_RS21475, HMPREF1089_RS09010, WP_002575301.1, HMPREF1089_RS07255, WP_002567575.1, WP_002575771.1, HMPREF1089_RS04435, HMPREF1089_RS09345, HMPREF1089_RS04655, WP_051074919.1, HMPREF1089_RS28550, HMPREF1089_RS04650, WP_002570225.1, HMPREF1089_RS23105, WP_002569732.1, WP_002576687.1, HMPREF1089_RS11045, HMPREF1089_RS10675, WP_002576285.1, HMPREF1089_RS18595, HMPREF1089_RS00260, WP_002576156.1, WP_002576553.1, WP_002565173.1, HMPREF1089_RS06635, WP_002576556.1, HMPREF1089_RS25745, WP_002575118.1, HMPREF1089_RS08270, HMPREF1089_RS19065, HMPREF1089_RS18220, HMPREF1089_RS22530, WP_002576496.1, WP_002577618.1, HMPREF1089_RS17990, HMPREF1089_RS18185, WP_002577555.1, WP_002577419.1, WP_002576085.1, WP_002575812.1, WP_002577104.1, WP_002577706.1, WP_002576848.1, WP_002572678.1, HMPREF1089_RS07655, WP_002574203.1, WP_002575223.1, WP_002577707.1, WP_002566351.1, HMPREF1089_RS25325